Fatty acid activation in an organism or community that the file does not name
Subsystem of Test_Vnatri (27410/group-assignment-2021-Group-69420-lycopene-production-in-S.cerevisiae), a genome-scale metabolic model of an organism or community that the file does not name. It holds 5 reactions and 3 genes.
The model file names no subsystems; reactions are grouped by the subsystem or pathway that their identifiers have in BiGG, VMH, KEGG or MetaCyc, so a group may be only a fragment of its pathway.

reaction | equation | compartment | EC | gene rule | PMID
FACOAL160: Fatty acid  CoA ligase  hexadecanoate | ATP + CoA + Hexadecanoate (n-C16:0) → AMP + Palmitoyl-CoA (n-C16:0CoA) + Diphosphate | cytosol | 6.2.1.3 | WP_020334968.1 or WP_020335574.1 or WP_020335848.1 | -
FACOAL161: Fatty acid  CoA ligase  hexadecenoate | ATP + CoA + Hexadecenoate (n-C16:1) → AMP + Hexadecenoyl-CoA (n-C16:1CoA) + Diphosphate | cytosol | - | WP_020334968.1 or WP_020335574.1 | -
FACOAL180: Fatty acid  CoA ligase  octadecanoate | ATP + CoA + Octadecanoate (n-C18:0) → AMP + Diphosphate + Stearoyl-CoA (n-C18:0CoA) | cytosol | 6.2.1.3 | WP_020334968.1 | -
FACOAL181: Fatty acid  CoA ligase  octadecenoate | ATP + CoA + Octadecenoate (n-C18:1) → AMP + Octadecenoyl-CoA (n-C18:1CoA) + Diphosphate | cytosol | - | WP_020334968.1 or WP_020335574.1 | -
FACOAL80: Fatty-acid--CoA ligase (octanoate) | ATP + CoA + Octanoate (n-C8:0) → AMP + Octanoyl-CoA (n-C8:0CoA) + Diphosphate | cytosol | 6.2.1.3 | WP_020334968.1 | -